Protein export - Aeromonas hydrophila YL17
KEGG pathway ahd03060
Organism: Aeromonas hydrophila YL17 (Prokaryotes > Bacteria > other Gammaproteobacteria > Aeromonas)
Genes are placed on KEGG's reference pathway by orthology. The organism may not use every step.
Class: Genetic Information Processing > Folding, sorting and degradation

Genes:
* secY (AI20_17815): preprotein translocase subunit SecY [K03076]
* AI20_20870: preprotein translocase subunit SecE [K03073]
* AI20_02830: preprotein translocase subunit SecG [K03075]
* secD (AI20_10365): preprotein translocase subunit SecD [K03072]
* secD (AI20_06495): preprotein translocase subunit SecD [K03072]
* AI20_06500: preprotein translocase subunit SecF [K03074]
* AI20_10360: preprotein translocase subunit SecF [K03074]
* yajC (AI20_10370): preprotein translocase subunit YajC [K03210]
* AI20_19335: membrane protein insertase YidC [K03217]
* secA (AI20_21705): preprotein translocase subunit SecA [K03070; EC 7.4.2.8]
* AI20_17985: preprotein translocase subunit SecB [K03071]
* AI20_16010: signal recognition particle [K03106; EC 3.6.5.4]
* AI20_17590: signal recognition particle-docking protein FtsY [K03110]
* AI20_12340: arsenical pump-driving ATPase [K01551; EC 7.3.2.7, 7.3.-.-]
* tatA (AI20_19105): preprotein translocase subunit SecA [K03116]
* AI20_17645: preprotein translocase subunit TatA [K03116]
* AI20_19100: preprotein translocase subunit TatB [K03117]
* AI20_19095: twin-arginine protein translocation system subunit TatC [K03118]
* AI20_15245: S26 family signal peptidase [K03100; EC 3.4.21.89]
* AI20_15915: lipoprotein signal peptidase [K03101; EC 3.4.23.36]
